One subsystem of Path2Models BMID000000140921, a genome-scale metabolic model of Pediococcus claussenii (strain ATCC BAA-344 / DSM 14800 / JCM 18046 / KCTC 3811 / P06): 6 reactions and 7 genes.
The model assigns no subsystems; reactions are grouped by the KEGG pathway of their KEGG reaction, so a group may be only a fragment of its pathway. Arrows are two-way because the pipeline did not curate directions.

1. Acetyl-CoA:acetyl-CoA C-acetyltransferase, EC 2.3.1.16, 2.3.1.9
   CoA + acetoacetyl-CoA(4-) <=> 2 acetyl-CoA(4-)  (intracellular)
   Genes: PECL_1606

2. acetyl-CoA:oxaloacetate C-acetyltransferase (thioester-hydrolysing), EC 2.3.3.1, 2.3.3.3, 4.1.3.7
   H2O + acetyl-CoA(4-) + oxaloacetate <=> H(+) + CoA + citrate  (intracellular)
   Genes: PECL_254 or PECL_255 or PECL_256

3. L-Glutamate:ammonia ligase (ADP-forming), EC 6.3.1.2
   H(+) + L-glutamine zwitterion + ADP + phosphate <=> NH4(+) + ATP + L-glutamate  (intracellular)
   Genes: PECL_1092

4. ATP:(R)-glycerate 3-phosphotransferase, EC 2.7.1.31
   H(+) + 3-phospho-D-glycerate + ADP <=> D-glycerate + ATP  (intracellular)
   Genes: PECL_1590

5. 5,10-Methylenetetrahydrofolate:glycine hydroxymethyltransferase, EC 2.1.2.1
   (6R)-5,10-methylenetetrahydrofolate + H2O + glycine <=> L-serine + (6S)-5,6,7,8-tetrahydrofolate  (intracellular)
   Genes: PECL_659

6. L-Serine:glyoxylate aminotransferase, EC 2.6.1.45
   L-serine + glyoxylate <=> glycine + 3-hydroxypyruvate  (intracellular)
   Genes: PECL_659

Genes: PECL_1606, PECL_1092, PECL_1590, PECL_659, PECL_254, PECL_255, PECL_256

Subsystem: Glyoxylate and dicarboxylate metabolism